MetaCyc:urea cycle in an organism or community that the file does not name
Subsystem of Model Exported from COBRA Toolbox (emilpaulitz/PCM), a genome-scale metabolic model of an organism or community that the file does not name. It holds 5 reactions and 7 genes.

1. rxn07456, EC 6.3.5.5
   2 Adenosine 5-triphosphate + Ammonia + Bicarbonate -> 2 Adenosine 5-diphosphate + Orthophosphate + 2 H+, proton + Carbamoyl phosphate  (chloroplast)
   Genes: lcl_NC_052357.1_prot_XP_038899248.1_1839

2. 2-(Nomega-L-arginino)succinate arginine-lyase (fumarate-forming), EC 4.3.2.1
   N-(L-Arginino)succinate <-> L-Arginine + 2 H+, proton + Fumarate  (chloroplast)
   Genes: LOC120087331

3. L-arginine amidinohydrolase, EC 3.5.3.1
   H2O, water + L-Arginine <-> L-Ornithine + Urea  (chloroplast)
   Genes: lcl_NC_052360.1_prot_XP_038875641.1_2594 or lcl_NC_052360.1_prot_XP_038906761.1_1427
   Note: Imported from aragem model, gpr from Uniprot

4. Carbamoyl-phosphate:L-ornithine carbamoyltransferase, EC 2.1.3.3
   L-Ornithine + Carbamoyl phosphate <-> Orthophosphate + L-Citrulline  (chloroplast)
   Genes: LOC120086832

5. L-Citrulline:L-aspartate ligase (AMP-forming), EC 6.3.4.5
   Adenosine 5-triphosphate + Aspartate + L-Citrulline -> Diphosphate, Pyrophosphate + Adenosine 5-monophosphate + N-(L-Arginino)succinate  (chloroplast)
   Genes: lcl_NC_052349.1_prot_XP_038878169.1_2833 or lcl_NC_052350.1_prot_XP_038879343.1_535